Porphyrin and chlorophyll metabolism in Lactobacillus jensenii IM1
Subsystem of Lactobacillus jensenii IM1 (Tjmoutinho/Lactobacillus), a genome-scale metabolic model of Lactobacillus jensenii IM1. It holds 16 reactions and 3 genes.
The model file names no subsystems; reactions are grouped by the subsystem or pathway that their identifiers have in BiGG, VMH, KEGG or MetaCyc, so a group may be only a fragment of its pathway.

1. cobyrinate:L-glutamine amido-ligase (ADP-forming), EC 6.3.5.11
   2 H2O + 2 ATP + 2 L-Glutamine + Cobyrinate <-> 2 ADP + 2 Phosphate + 2 L-Glutamate + 2 H+ + Cob(II)yrinate diamide  (cytosol)
   Genes: 1434656_._3_._peg_._139

2. L-Glutamate:tRNA(Glu) ligase (AMP-forming), EC 6.1.1.17, 6.1.1.24
   ATP + L-Glutamate + tRNA-Glu -> PPi + AMP + H+ + L-Glutamyl-tRNA-Glu  (cytosol)
   Genes: 1434656_._3_._peg_._398

3. Nicotinate-nucleotide:dimethylbenzimidazole phospho-D-ribosyltransferase, EC 2.4.2.21
   Nicotinate ribonucleotide + Dimethylbenzimidazole -> H+ + Niacin + alpha-Ribazole 5'-phosphate  (cytosol)

4. alpha-ribazole 5-phosphate phosphatase, EC 3.1.3.73
   H2O + alpha-Ribazole 5'-phosphate -> Phosphate + alpha-Ribazole  (cytosol)

5. Adenosylcobalamin 5'-phosphate synthase, EC 2.7.8.26
   alpha-Ribazole + Adenosylcobinamide-GDP -> H+ + GMP + Calomide  (cytosol)

6. Fe(II):oxygen oxidoreductase, EC 1.16.3.1
   2 H2O + 4 fe3 -> O2 + 4 H+ + 4 Fe2+  (cytosol)

7. protoheme ferro-lyase (protoporphyrin-forming), EC 4.99.1.1
   Protoporphyrin + Fe2+ <-> Heme + 2 H+  (cytosol)
   Genes: 1434656_._3_._peg_._1451

8. S-Adenosyl-L-methionine:uroporphyrin-III C-methyltransferase, EC 4.99.1.4
   Sirohydrochlorin + Fe2+ -> 2 H+ + Siroheme  (cytosol)

9. Protoporphyrinogen-IX:oxygen oxidoreductase, EC 1.3.3.4
   6 H2O + 2 Protoporphyrin -> 3 O2 + 2 ProtoporphyrinogenIX  (cytosol)

10. Coproporphyrinogen:oxygen oxidoreductase(decarboxylating), EC 1.3.3.3
   2 H2O + 2 CO2 + ProtoporphyrinogenIX -> O2 + 2 H+ + CoproporphyrinogenIII  (cytosol)

11. Uroporphyrinogen-III carboxy-lyase, EC 4.1.1.37
   4 CO2 + CoproporphyrinogenIII -> 4 H+ + UroporphyrinogenIII  (cytosol)

12. S-Adenosyl-L-methionine:uroporphyrin-III C-methyltransferase, EC 2.1.1.107
   2 S-Adenosyl-L-methionine + UroporphyrinogenIII -> 2 S-Adenosyl-homocysteine + H+ + Precorrin 2  (cytosol)

13. S-Adenosyl-L-methionine:uroporphyrin-III C-methyltransferase, EC 1.3.1.76
   NAD + Precorrin 2 -> NADH + 2 H+ + Sirohydrochlorin  (cytosol)

14. ATP:cobinamide Cobeta-adenosyltransferase, EC 2.5.1.17
   ATP + H+ + Cobinamide -> Triphosphate + Adenosyl cobinamide  (cytosol)

15. Adenosyl cobinamide kinase, EC 2.7.1.156
   ATP + Adenosyl cobinamide -> ADP + H+ + Adenosyl cobinamide phosphate  (cytosol)

16. Adenosyl cobinamide phosphate guanyltransferase, EC 2.7.7.62
   GTP + Adenosyl cobinamide phosphate -> PPi + H+ + Adenosylcobinamide-GDP  (cytosol)

Genes: 1434656_._3_._peg_._398, 1434656_._3_._peg_._139, 1434656_._3_._peg_._1451